Glycerolipid metabolism in Bacteroides ihuae
Subsystem of 1852362.3 (emmamglass/ProbioticsAndWomensHealth), a genome-scale metabolic model of Bacteroides ihuae. It holds 4 reactions and 9 genes.
The model file names no subsystems; reactions are grouped by the subsystem or pathway that their identifiers have in BiGG, VMH, KEGG or MetaCyc, so a group may be only a fragment of its pathway.
The model names genes by KEGG entries, such as ppsc:EHS13_33055. These are probably homologs, not this organism's own genes.

1. Phosphatidylglycerol:Membrane-Derived-Oligosaccharide-D-Glucose Glycerophosphotransferase (rxn06850_c), EC 2.7.8.20
   Diglucosyl-diacylglycerol + Phosphatidylglycerol <=> Glycerophosphoglycoglycerolipid + 1,2-Diacyl-sn-glycerol  (cytosol)
   Genes: ppsc:EHS13_33055

2. UDPglucose:1,2-diacylglycerol 3-D-glucosyltransferase (rxn06219_c), EC 2.4.1.157, 2.4.1.336
   1,2-Diacyl-sn-glycerol + UDP-glucose <=> Glcbeta1->3acyl2Gro + UDP  (cytosol)
   Genes: mbf:BHV42_03375 or gob:Gobs_4704 or sli:Slin_3861

3. ATP:1,2-diacylglycerol 3-phosphotransferase (rxn06139_c), EC 2.7.1.107
   ATP + 1,2-Diacyl-sn-glycerol <=> ADP + H+ + 1,2-diacyl-sn-glycerol 3-phosphate  (cytosol)
   Genes: bfb:VU15_04370 or bfb:VU15_10480 or bfr:BF2165

4. Digalactosyl-diacylglycerol galactohydrolase (rxn15469_c), EC 3.2.1.22
   2,3-Di-O-acyl-1-O-(6-O-alpha-D-galactosyl-beta-D-galactosyl)-D- glycerol + H2O <=> MGDG + alpha-D-Galactose  (cytosol)
   Genes: ppn:Palpr_1630 or ppn:Palpr_1626

Genes: mbf:BHV42_03375, gob:Gobs_4704, sli:Slin_3861, bfb:VU15_04370, bfb:VU15_10480, bfr:BF2165, ppsc:EHS13_33055, ppn:Palpr_1630, ppn:Palpr_1626